One subsystem of KBase model GCF_000184705.1, a genome-scale metabolic model of Thermaerobacter marianensis DSM 12885: 48 reactions and 25 genes.
The model file names no subsystems; reactions are grouped by the subsystem or pathway that their identifiers have in BiGG, VMH, KEGG or MetaCyc, so a group may be only a fragment of its pathway.

- ATP + CMP + H+ <=> ADP + CDP in the cytosol. ATP:CMP phosphotransferase (EC 2.7.4.14, 2.7.4.25), encoded by TMAR_RS05680.
- CDP + trdrd => H2O + dCDP + trdox in the cytosol. 2'-Deoxycytidine diphosphate:oxidized-thioredoxin 2'-oxidoreductase (EC 1.17.4.1), encoded by TMAR_RS09955 or TMAR_RS09960.
- ATP + dCDP <=> ADP + dCTP in the cytosol. ATP:dCDP phosphotransferase (EC 2.7.4.6), encoded by TMAR_RS05605.
- dCTP + Cytidine <=> CMP + H+ + dCDP in the cytosol. dCTP:cytidine 5'-phosphotransferase (EC 2.7.1.48), encoded by TMAR_RS00850.
- ATP + H+ + dCMP <=> ADP + dCDP in the cytosol. ATP:dCMP phosphotransferase (EC 2.7.4.14, 2.7.4.25), encoded by TMAR_RS05680.
- Uridine + dCTP <=> H+ + UMP + dCDP in the cytosol. dCTP:uridine 5'-phosphotransferase (EC 2.7.1.48), encoded by TMAR_RS00850.
- dATP + Uridine <=> H+ + UMP + dADP in the cytosol. dATP:uridine 5'-phosphotransferase (EC 2.7.1.48), encoded by TMAR_RS00850.
- Uridine + TTP <=> H+ + UMP + dTDP in the cytosol. dTTP:uridine 5'-phosphotransferase (EC 2.7.1.48), encoded by TMAR_RS00850.
- UTP + Uridine <=> UDP + H+ + UMP in the cytosol. UTP:uridine 5'-phosphotransferase (EC 2.7.1.48), encoded by TMAR_RS00850.
- dGTP + Uridine <=> H+ + UMP + dGDP in the cytosol. dGTP:uridine 5'-phosphotransferase (EC 2.7.1.48), encoded by TMAR_RS00850.
- GTP + Uridine <=> GDP + H+ + UMP in the cytosol. GTP:uridine 5'-phosphotransferase (EC 2.7.1.48), encoded by TMAR_RS00850.
- ATP + Uridine <=> ADP + H+ + UMP in the cytosol. ATP:uridine 5'-phosphotransferase (EC 2.7.1.48), encoded by TMAR_RS00850.
- Uridine + dUTP <=> H+ + UMP + dUDP in the cytosol. dUTP:uridine 5'-phosphotransferase (EC 2.7.1.48), encoded by TMAR_RS00850.
- ITP + Uridine <=> H+ + IDP + UMP in the cytosol. ITP:uridine 5'-phosphotransferase (EC 2.7.1.48), encoded by TMAR_RS00850.
- ITP + Cytidine <=> CMP + H+ + IDP in the cytosol. ITP:cytidine 5'-phosphotransferase (EC 2.7.1.48), encoded by TMAR_RS05680.
- ATP + H+ + UMP => ADP + UDP in the cytosol. ATP:UMP phosphotransferase (EC 2.7.4.14, 2.7.4.22, 2.7.4.4), no gene assigned.
- dUTP + Cytidine <=> CMP + H+ + dUDP in the cytosol. dUTP:cytidine 5'-phosphotransferase (EC 2.7.1.48), encoded by TMAR_RS00850.
- ATP + dUDP <=> ADP + dUTP in the cytosol. ATP:dUDP phosphotransferase (EC 2.7.4.6), encoded by TMAR_RS05605.
- H2O + dUTP => PPi + 2 H+ + dUMP in the cytosol. dUTP nucleotidohydrolase (EC 3.6.1.19, 3.6.1.23), encoded by TMAR_RS05255.
- H2O + dUMP => Phosphate + Deoxyuridine in the cytosol. 2'-Deoxyuridine 5'-monophosphate phosphohydrolase (EC 3.1.3.5), encoded by TMAR_RS05570.
- Phosphate + Deoxyuridine <=> Uracil + deoxyribose-1-phosphate in the cytosol. deoxyuridine:orthophosphate 2-deoxy-D-ribosyltransferase (EC 2.4.2.1, 2.4.2.23, 2.4.2.3), encoded by TMAR_RS06280.
- Uracil + ribose-5-phosphate => H2O + Pseudouridine 5'-phosphate in the cytosol. uracil hydro-lyase (adding D-ribose 5-phosphate;pseudouridine-5'-phosphate-forming) (EC 3.2.-.-, 4.2.1.70), encoded by (TMAR_RS05230 and TMAR_RS11320) or (TMAR_RS05725 and TMAR_RS04585 and TMAR_RS10060).
- Uracil + PRPP => PPi + H+ + UMP in the cytosol. UMP:diphosphate phospho-alpha-D-ribosyltransferase (EC 2.4.2.9), encoded by TMAR_RS04590.
- Phosphate + Uridine <=> Uracil + Ribose 1-phosphate in the cytosol. Uridine:phosphate alpha-D-ribosyltransferase (EC 2.4.2.2, 2.4.2.3), encoded by TMAR_RS06280.
- Phosphate + Cytidine <=> Cytosine + Ribose 1-phosphate in the cytosol. Cytidine:orthophosphate alpha-D-ribosyltransferase (EC 2.4.2.2), encoded by TMAR_RS06280.
- H2O + H+ + Cytosine => NH3 + Uracil in the cytosol. Cytosine aminohydrolase (EC 3.5.4.1), encoded by TMAR_RS07505.
- 5-10-Methylenetetrahydrofolate + dUMP + FADH2 => FAD + H+ + Tetrahydrofolate + dTMP in the cytosol. 5,10-methylenetetrahydrofolate,NADPH:dUMP C-methyltransferase (EC 2.1.1.148), no gene assigned.
- ATP + H+ + dTMP <=> ADP + dTDP in the cytosol. ATP:dTMP phosphotransferase (EC 2.7.4.12, 2.7.4.13, 2.7.4.9), encoded by TMAR_RS00460.
- TTP + Cytidine <=> CMP + H+ + dTDP in the cytosol. dTTP:cytidine 5'-phosphotransferase (EC 2.7.1.48), encoded by TMAR_RS00850.
- ATP + dTDP <=> ADP + TTP in the cytosol. ATP:dTDP phosphotransferase (EC 2.7.4.6), encoded by TMAR_RS05605.
- dGTP + Cytidine <=> CMP + H+ + dGDP in the cytosol. dGTP:cytidine 5'-phosphotransferase (EC 2.7.1.48), encoded by TMAR_RS00850.
- dATP + Cytidine <=> CMP + H+ + dADP in the cytosol. dATP:cytidine 5'-phosphotransferase (EC 2.7.1.48), encoded by TMAR_RS00850.
- NADPH + H+ + trdox <=> NADP + trdrd in the cytosol. NADPH:oxidized-thioredoxin oxidoreductase (EC 1.6.4.5, 1.8.1.9), encoded by TMAR_RS03955 and TMAR_RS04035 and TMAR_RS00620.
- UDP + trdrd => H2O + dUDP + trdox in the cytosol. 2'-Deoxyuridine 5'-diphosphate:oxidized-thioredoxin 2'-oxidoreductase (EC 1.17.4.1), encoded by TMAR_RS09955 or TMAR_RS09960.
- ATP + CDP <=> ADP + CTP in the cytosol. ATP:CDP phosphotransferase (EC 2.7.4.6), encoded by TMAR_RS05605.
- ATP + NH3 + UTP <=> ADP + Phosphate + CTP + 2 H+ in the cytosol. UTP:ammonia ligase(ADP-forming) (EC 6.3.4.2), encoded by TMAR_RS11720.
- H2O + H+ + dCMP => NH3 + dUMP in the cytosol. dCMP aminohydrolase (EC 3.5.4.12), encoded by TMAR_RS08410.
- PRPP + Orotate => PPi + H+ + Orotidylic acid in the cytosol. Orotidine-5'-phosphate:diphosphate phospho-alpha-D-ribosyl-transferase (EC 2.4.2.10), encoded by TMAR_RS10160.
- H+ + Orotidylic acid => CO2 + UMP in the cytosol. orotidine-5'-phosphate carboxy-lyase (UMP-forming) (EC 4.1.1.23), no gene assigned.
- H2O + S-Dihydroorotate <=> H+ + N-Carbamoyl-L-aspartate in the cytosol. (S)-Dihydroorotate amidohydrolase (EC 3.5.2.3), encoded by TMAR_RS10185.
- GTP + Cytidine <=> GDP + CMP + H+ in the cytosol. GTP:cytidine 5'-phosphotransferase (EC 2.7.1.-, 2.7.1.48), encoded by TMAR_RS00850.
- H2O + H+ + 5-Methylcytosine => NH3 + Thymine in the cytosol. 5-Methylcytosine aminohydrolase (EC 3.5.4.1), encoded by TMAR_RS07505.
- H2O + 2 ATP + L-Glutamine + H2CO3 => 2 ADP + Phosphate + L-Glutamate + 2 H+ + Carbamoylphosphate in the cytosol. hydrogen-carbonate:L-glutamine amido-ligase (ADP-forming, carbamate-phosphorylating) (EC 6.3.5.5), encoded by TMAR_RS10180.
- L-Aspartate + Carbamoylphosphate => Phosphate + H+ + N-Carbamoyl-L-aspartate in the cytosol. Carbamoyl-phosphate:L-aspartate carbamoyltransferase (EC 2.1.3.2), encoded by TMAR_RS10190.
- ATP + Cytidine <=> ADP + CMP + H+ in the cytosol. ATP:cytidine 5'-phosphotransferase (EC 2.7.1.-, 2.7.1.213, 2.7.1.48), encoded by TMAR_RS00850.
- ATP + UDP <=> ADP + UTP in the cytosol. ATP:UDP phosphotransferase (EC 2.7.4.6), encoded by TMAR_RS05605.
- H2O + ATP + L-Glutamine + UTP => ADP + Phosphate + L-Glutamate + CTP + 2 H+ in the cytosol. UTP:L-glutamine amido-ligase (ADP-forming) (EC 6.3.4.2), encoded by TMAR_RS11720.
- UTP + Cytidine <=> UDP + CMP + H+ in the cytosol. UTP:cytidine 5'-phosphotransferase (EC 2.7.1.48), encoded by TMAR_RS00850.

Genes: TMAR_RS05680, TMAR_RS05605, TMAR_RS00850, TMAR_RS07505, TMAR_RS08410, TMAR_RS10160, TMAR_RS10185, TMAR_RS05230, TMAR_RS11320, TMAR_RS05725, TMAR_RS04585, TMAR_RS10060, TMAR_RS04590, TMAR_RS11720, TMAR_RS10190, TMAR_RS10180, TMAR_RS06280, TMAR_RS09955, TMAR_RS09960, TMAR_RS05570, TMAR_RS05255, TMAR_RS00460, TMAR_RS03955, TMAR_RS04035, TMAR_RS00620

Subsystem: Pyrimidine metabolism